Peptidoglycan Biosynthesis in an organism or community that the file does not name
Subsystem of 2016_01_18_meoh_models (marichards/methanococcus), a genome-scale metabolic model of an organism or community that the file does not name. It holds 6 reactions and 4 genes.

1. Acetyl-CoA:D-glucosamine-1-phosphate N-acetyltransferase, EC 2.3.1.157, 2.3.1.4
   D-Glucosamine1-phosphate + Acetyl-CoA => H+ + N-Acetyl-D-glucosamine1-phosphate + CoA  (cytosol)
   Genes: mmp1076 and mmp1076

2. UTP:N-acetyl-alpha-D-glucosamine-1-phosphate uridylyltransferase, EC 2.7.7.23
   N-Acetyl-D-glucosamine1-phosphate + UTP <=> PPi + UDP-N-acetylglucosamine  (cytosol)
   Genes: mmp1076 and mmp1076

3. UDP-N-acetylglucosamine-N-acetylmuramyl-(pentapeptide)pyrophosphoryl-undecaprenol N-acetylglucosamine transferase, EC 2.4.1.227
   UDP-N-acetylglucosamine + Undecaprenyl-diphospho-N-acetylmuramoyl-L-alanyl-D-glutamyl-meso-2-6-diaminopimeloyl-D-alanyl-D-alanine => UDP + Undecaprenyl-diphospho-N-acetylmuramoyl--N-acetylglucosamine-L-ala-D-glu-meso-2-6-diaminopimeloyl-D-ala-D-ala  (cytosol)
   Genes: mmp0403

4. Undecaprenyl-diphospho-N-acetylmuramoyl-(N-acetylglucosamine)-, EC 6.3.1.2
   ATP + NH3 + Undecaprenyl-diphospho-N-acetylmuramoyl--N-acetylglucosamine-L-ala-D-glu-meso-2-6-diaminopimeloyl-D-ala-D-ala => H+ + Phosphate + ADP + Undecaprenyl-diphospho-N-acetylmuramoyl-(N-acetylglucosamine)-L-alanyl-D-glutaminyl-meso-2,6-diaminopimeloyl-D-alanyl-D-alanine  (cytosol)
   Genes: mmp1206

5. Undecaprenyl-diphospho-N-acetylmuramoyl-(N-acetylglucosamine)-, EC 6.3.1.2
   ATP + NH3 + Undecaprenyl-diphospho-N-acetylmuramoyl-(N-acetylglucosamine)-L-alanyl-gamma-D-glutamyl-L-lysyl-D-alanyl-D-alanine => H+ + Phosphate + ADP + Undecaprenyl-diphospho-N-acetylmuramoyl-(N-acetylglucosamine)-L-alanyl-D-isoglutaminyl-L-lysyl-D-alanyl-D-alanine  (cytosol)
   Genes: mmp1206

6. UDPMurAc(oyl-L-Ala-D-gamma-Glu-L-Lys-D-Ala-D-Ala):undecaprenyl-, EC 2.7.8.13
   Undecaprenylphosphate + UDP-N-acetylmuramoyl-L-alanyl-D-glutamyl-6-carboxy-L-lysyl-D-alanyl- D-alanine => UMP + Undecaprenyl-diphospho-N-acetylmuramoyl-L-alanyl-D-glutamyl-meso-2-6-diaminopimeloyl-D-alanyl-D-alanine  (cytosol)
   Genes: mmp1423